SRR9220730.asm1 (Gibbons-Lab/2021_microbiome_course_data): Lipid Metabolism
Organism: an organism or community that the file does not name
6 reactions and 3 genes.
The model file names no subsystems; reactions are grouped by the subsystem or pathway that their identifiers have in BiGG, VMH, KEGG or MetaCyc, so a group may be only a fragment of its pathway.

1. Glycerate kinase (GLYCK_1)
   ATP + (R)-Glycerate => 3-Phospho-D-glycerate + ADP + H+  (cytosol)
   Genes: k141_69_1

2. Glycerophosphodiester phosphodiesterase (Glycerophosphocholine) (GPDDA1_1)
   Sn-Glycero-3-phosphocholine + H2O => Choline + Glycerol 3-phosphate + H+  (extracellular space)
   Genes: k141_28_13

3. Glycerophosphodiester phosphodiesterase (Glycerophosphoethanolamine) (GPDDA2_1)
   Glycerophosphoglycerol + H2O => Glycerol 3-phosphate + Glycerol + H+  (extracellular space)
   Genes: k141_28_13

4. Glycerophosphodiester phosphodiesterase (Glycerophosphoserine) (GPDDA3_1)
   Glycerophosphoserine + H2O => Glycerol 3-phosphate + H+ + L-Serine  (extracellular space)
   Genes: k141_28_13

5. Glycerophosphodiester phosphodiesterase (Glycerophosphoglycerol) (GPDDA4_1)
   Glycerophosphoglycerol [extracellular space] + H2O [cytosol] => Glycerol 3-phosphate [cytosol] + Glycerol [cytosol] + H+ [cytosol]
   Genes: k141_28_13

6. NAD diphosphatase, peroxisomal (NADDPp_1)
   H2O + NAD+ <=> AMP + NMN + 2 H+  (cytosol)
   Genes: k141_59_17

Genes: k141_69_1, k141_28_13, k141_59_17